Path2Models BMID000000141247: Phosphonate and phosphinate metabolism
Organism: Cupriavidus necator (strain ATCC 17699 / H16 / DSM 428 / Stanier 337)
8 reactions and 16 genes.
The model assigns no subsystems; reactions are grouped by the KEGG pathway of their KEGG reaction, so a group may be only a fragment of its pathway. Arrows are two-way because the pipeline did not curate directions.

reaction | equation | compartment | EC | gene rule | PMID
Phosphonoacetate phosphonohydrolase | H2O + hydrogen phosphonatoacetate(2-) <-> H(+) + acetate + phosphate | intracellular | 3.11.1.2 | H16_B1008 or MetaCyc_GJUJ_5648_MONOMER or MetaCyc_GJUJ_4543_MONOMER | -
acetyl-CoA:demethylphosphinothricin N-acetyltransferase | H(+) + CoA + N-acetyl demethylphosphinothricin <-> acetyl-CoA(4-) + demethyl-phosphinothricin | intracellular | 2.3.1.- | H16_A1572 or H16_A3586 | -
R04249 | (2-aminoethyl)phosphonic acid zwitterion <-> 1-hydroxy-2-aminoethylphosphonic acid | intracellular | 1.1.99.- | H16_A0233 or H16_A1591 or H16_B1532 | -
(2-Aminoethyl)phosphonate:pyruvate aminotransferase | (2-aminoethyl)phosphonic acid zwitterion + pyruvate <-> L-alanine zwitterion + phosphonoacetaldehyde | intracellular | 2.6.1.37 | H16_B1953 or MetaCyc_GJUJ_5653_MONOMER | -
2-Phosphonoacetaldehyde phosphonohydrolase | H2O + phosphonoacetaldehyde <-> H(+) + acetaldehyde + phosphate | intracellular | 3.11.1.1 | MetaCyc_GJUJ_5653_MONOMER | -
RXN0-6732.c | H(+) + methylphosphonate + ATP <-> alpha-D-ribose 1-methylphosphonate 5-triphosphate + adenine | intracellular | 2.7.8.37 | H16_B1283 or H16_B1286 or H16_B1287 or H16_B1288 | -
RXN0-6733.c | 2 H(+) + diphosphate(3-) + alpha-D-ribose 1-methylphosphonate 5-phosphate <-> alpha-D-ribose 1-methylphosphonate 5-triphosphate + H2O | intracellular | 3.6.1.63 | H16_B1282 | -
alpha-D-Ribose 1-methylphosphonate 5-phosphate <=> alpha-D-Ribose-1,2-cyclic-phosphate-5-phosphate + Methane | alpha-D-ribose 1-methylphosphonate 5-phosphate <-> kegg_C20440 + methane | intracellular | 4.7.1.1 | H16_B1285 | -